Diterpenoid biosynthesis in Arabidopsis thaliana
Subsystem of Model Exported from COBRA Toolbox (emilpaulitz/PCM), a genome-scale metabolic model of Arabidopsis thaliana. It holds 6 reactions and 6 genes.

1. 9alpha-copalyl-diphosphate lyase (decyclizing), EC 5.5.1.14
   3 H+, proton + Geranylgeranyl_diphosphate -> 9alpha-Copalyl diphosphate  (chloroplast)
   Genes: Os04g0178300
   Rhea 25524, 25525; KEGG R06312; MetaNetX MNXR110132
   Note: Imported from aragem model, gpr from Uniprot

2. 9alpha-copalyl-diphosphate diphosphate-lyase (9beta-pimara-7,15-diene-forming), EC 4.2.3.35
   9alpha-Copalyl diphosphate -> Diphosphate, Pyrophosphate + 3 H+, proton + 9beta-Pimara-7,15-diene  (chloroplast)
   Genes: Os04g0179700
   Rhea 25560, 25561; KEGG R09117; MetaNetX MNXR112557
   Note: Imported from aragem model, gpr from Uniprot

3. ent-copalyl-diphosphate lyase, EC 5.5.1.13
   3 H+, proton + Geranylgeranyl_diphosphate -> ent-Copalyl diphosphate  (chloroplast)
   Genes: GA1 [At4g02780]
   Rhea 14841, 14842; KEGG R02068; MetaNetX MNXR107295
   Note: Imported from aragem model, gpr from Uniprot

4. ent-copalyl-diphosphate diphosphate-lyase [ent-sandaracopimara-8(14),15-diene-forming], EC 4.2.3.29
   ent-Copalyl diphosphate -> Diphosphate, Pyrophosphate + 3 H+, proton + (+)-Sandaracopimaradiene  (chloroplast)
   Genes: Os12g0491800
   Rhea 25536, 25537; KEGG R09120; MetaNetX MNXR112560
   Note: Imported from aragem model, gpr from Uniprot

5. ent-copalyl-diphosphate diphosphate-lyase (cyclizing, ent-isokaurene-forming), EC 4.2.3.103
   ent-Copalyl diphosphate -> Diphosphate, Pyrophosphate + 3 H+, proton + ent-Isokaurene  (chloroplast)
   Genes: Pp1s130_5V6.1
   Rhea 25759, 25760; KEGG R09903; MetaNetX MNXR113300
   Note: Imported from aragem model, gpr from Uniprot

6. ent-copalyl-diphosphate diphosphate-lyase, EC 4.2.3.19
   ent-Copalyl diphosphate -> Diphosphate, Pyrophosphate + 3 H+, proton + ent-Kaurene  (chloroplast)
   Genes: GA2 [At1g79460]
   Rhea 22220, 22221; KEGG R05092; MetaNetX MNXR109314
   Note: Imported from aragem model, gpr from Uniprot

Genes: Os04g0178300, Os04g0179700, Os12g0491800, Pp1s130_5V6.1, GA2, GA1